GCA_900475675.1 (dienerlab/2026_strain_course): purine deoxyribonucleosides salvage
Organism: an organism or community that the file does not name
22 reactions and 7 genes.

reaction | equation | compartment | EC | gene rule | PMID
ATP:2'-deoxy-5-hydroxymethylcytidine-5'-diphosphate phosphotransferase | ATP + 2'-Deoxy-5-hydroxymethylcytidine-5'-diphosphate ⇌ ADP + 2'-Deoxy-5-hydroxymethylcytidine-5'-triphosphate | cytosol | 2.7.4.6 | LS483403_1_1123 | -
ATP:5-hydroxymethyldeoxycytidylate phosphotransferase | ADP + 2'-Deoxy-5-hydroxymethylcytidine-5'-diphosphate ⇌ H+ + ATP + 5-Hydroxymethyldeoxycytidylate | cytosol | 2.7.4.12, 2.7.4.13, 2.7.4.9 | LS483403_1_1323 | -
ATP:UDP phosphotransferase | ATP + UDP ⇌ ADP + UTP | cytosol | 2.7.4.6 | LS483403_1_1123 | -
ATP:adenosine 5'-phosphotransferase | ATP + Adenosine → H+ + ADP + AMP | cytosol | 2.7.1.74, 2.7.1.113, 2.7.1.145 | - | -
ATP:GDP phosphotransferase | ATP + GDP ⇌ ADP + GTP | cytosol | 2.7.4.6 | LS483403_1_1123 | -
ATP:CDP phosphotransferase | ATP + CDP ⇌ ADP + CTP | cytosol | 2.7.4.6 | LS483403_1_1123 | -
ATP:IDP phosphotransferase | ATP + IDP ⇌ ADP + ITP | cytosol | 2.7.4.6 | LS483403_1_1123 | -
ATP:dAMP phosphotransferase | H+ + ATP + dAMP ⇌ ADP + dADP | cytosol | 2.7.4.3 | LS483403_1_69 | -
ATP:dADP phosphotransferase | ATP + dADP ⇌ ADP + dATP | cytosol | 2.7.4.6 | LS483403_1_1123 | -
ATP:deoxycitidine 5'-phosphotransferase | ATP + Deoxycytidine → H+ + ADP + dCMP | cytosol | 2.7.1.74, 2.7.1.113, 2.7.1.145 | - | -
ATP:deoxyguanosine 5'-phosphotransferase | ATP + Deoxyguanosine → H+ + ADP + dGMP | cytosol | 2.7.1.74, 2.7.1.113, 2.7.1.145 | LS483403_1_392 | -
ATP:(d)GMP phosphotransferase | H+ + ATP + dGMP ⇌ ADP + dGDP | cytosol | 2.7.4.8 | LS483403_1_1323 or LS483403_1_368 | -
ATP:dGDP phosphotransferase | ATP + dGDP ⇌ ADP + dGTP | cytosol | 2.7.4.6 | LS483403_1_1123 | -
ATP:dTMP phosphotransferase | H+ + ATP + dTMP ⇌ ADP + dTDP | cytosol | 2.7.4.12, 2.7.4.13, 2.7.4.9 | LS483403_1_1323 | -
ATP:dTDP phosphotransferase | ATP + dTDP ⇌ ADP + TTP | cytosol | 2.7.4.6 | LS483403_1_1123 | -
ATP:dCDP phosphotransferase | ATP + dCDP ⇌ ADP + dCTP | cytosol | 2.7.4.6 | LS483403_1_1123 | -
ATP:dUDP phosphotransferase | ATP + dUDP ⇌ ADP + dUTP | cytosol | 2.7.4.6 | LS483403_1_1123 | -
ATP:dIDP phosphotransferase | ATP + dIDP ⇌ ADP + dITP | cytosol | 2.7.4.6 | LS483403_1_1123 | -
ATP:deoxynucleoside 5'-phosphotransferase | ATP + Deoxynucleoside ⇌ ADP + Deoxynucleoside 5'-phosphate | cytosol | 2.7.1.145, 2.7.1.21 | LS483403_1_745 | -
ATP:deoxynucleoside-phosphate phosphotransferase | ATP + Deoxynucleoside phosphate ⇌ ADP + Deoxynucleoside diphosphate | cytosol | 2.7.4.25, 2.7.4.14, 2.7.4.13 | LS483403_1_1051 or LS483403_1_1323 | -
ATP:nucleoside-diphosphate phosphotransferase | ATP + NDP ⇌ ADP + NTP | cytosol | 2.7.4.6 | LS483403_1_1123 | -
NTP:deoxycitidine 5'-phosphotransferase | NTP + Deoxycytidine → H+ + NDP + dCMP | cytosol | 2.7.1.74, 2.7.1.113, 2.7.1.145 | - | -